A KEGG organism pathway
Organism: Leuconostoc mesenteroides subsp. mesenteroides ATCC 8293 (Prokaryotes > Bacteria > Bacilli > Leuconostoc)
Projected from a reference pathway through KEGG orthologs, so not all of it need apply to this organism.

## Reactions
  Hydrogen sulfide => L-Cysteine. O-Acetyl-L-serine + Hydrogen sulfide <=> L-Cysteine + Acetate (R00897, EC 2.5.1.47). Catalysed by cysteine synthase: LEUM_1287.

The pathway described above: Sulfur cycle - Leuconostoc mesenteroides subsp. mesenteroides ATCC 8293
KEGG pathway lme01320
Class: Pathway map

Sulfur is one of the six most common chemical elements CHNOPS that constitute living organisms. This map shows a biogeochemical cycle of sulfur compounds and how different microorganisms are responsible for chemical transformations under different environments including atmospheric, hydrospheric and lithospheric environments. Details of chemical reactions and responsible enzymes are shown in map00920 for Sulfur metabolism. Here chemical transformations are represented by KEGG modules, including sulfur reduction from elemental sulfur to hydrogen sulfide by sulfur-reducing bacteria and archaea, sulfide oxidation from hydrogen sulfide to elemental sulfur by sulfur-oxidizing phototrophs, sulfur oxidataion from thiosulfate to sulfate by sulfur-oxidizing chemotrophs, dissimilatory sulfate reduction by sulfate-reducing bacteria and archaea, and assimilatory sulfate reduction by both prokaryotes and eukaryotes excluding animals.

## Modules complete in this genome
  Cysteine biosynthesis, serine => cysteine (M00021)
